De Novo Triacylglycerol Biosynthesis TG(18:3(9Z,12Z,15Z)/15:0/22:5(7Z,10Z,13Z,16Z,19Z)) (SMP0157855)

Organism: Bos taurus
Category: Metabolite Pathway / Metabolic
Propagated by homology from SMP0025634

Description
A triglyceride (TG, triacylglycerol, TAG, or triacylglyceride) is an ester derived from glycerol and three fatty acids. Triglycerides are the main constituents of body fat in humans and other animals, as well as vegetable fat. They are also present in the blood to enable the bidirectional transference of adipose fat and blood glucose from the liver, and are a major component of human skin oils. (Wikipedia) De novo biosynthesis of triglycerides is also known as the phosphatidic acid pathway, and it is mainly associated with the liver and adipose tissue. All membrane-localized enzymes are coloured dark green in the image. First, dihydroxyacetone phosphate (or glycerone phosphate) from glycolysis is used by the cytosolic enzyme glycerol-3-phosphate dehydrogenase [NAD(+)] to synthesize sn-glycerol 3-phosphate. Second, the mitochondrial outer membrane enzyme glycerol-3-phosphate acyltransferase esterifies an acyl-group to the sn-1 position of sn-glycerol 3-phosphate to form 1-acyl-sn-glycerol 3-phosphate (lysophosphatidic acid or LPA). The next three steps are localized to the endoplasmic reticulum membrane. The enzyme 1-acyl-sn-glycerol-3-phosphate acyltransferase converts LPA into phosphatidic acid (1,2-diacyl-sn-glycerol 3-phosphate) by esterifying an acyl-group to the sn-2 position of the glycerol backbone. Next, magnesium-dependent phosphatidate phosphatase catalyzes the conversion of phosphatidic acid into diacylglycerol. Last, the enzyme diacylglycerol O-acyltransferase synthesizes triacylglycerol from diacylglycerol and a fatty acyl-CoA.

Reactions among these elements
1. Dihydroxyacetone phosphate + NADH => Glycerol 3-phosphate + NAD; catalyst: Glycerol-3-phosphate dehydrogenase [NAD(+)], cytoplasmic (GPD1)
2. α-Linolenoyl-CoA + Glycerol 3-phosphate => Coenzyme A + LysoPA(18:3(9Z,12Z,15Z)/0:0); catalyst: Glycerol-3-phosphate acyltransferase (GNPAT)
3. LysoPA(18:3(9Z,12Z,15Z)/0:0) + Pentadecanoyl-CoA => Coenzyme A + PA(18:3(9Z,12Z,15Z)/15:0); catalyst: 1-Acyl-sn-glycerol-3-phosphate acyltransferase
4. PA(18:3(9Z,12Z,15Z)/15:0) + Water => DG(18:3(9Z,12Z,15Z)/15:0/0:0) + Phosphate; catalyst: Phosphatidate phosphatase
5. DG(18:3(9Z,12Z,15Z)/15:0/0:0) + Clupanodonoyl-CoA => TG(18:3(9Z,12Z,15Z)/15:0/22:5(7Z,10Z,13Z,16Z,19Z)) + Coenzyme A; catalyst: Diacylglycerol O-acyltransferase

Proteins
Glycerol-3-phosphate dehydrogenase [NAD(+)], cytoplasmic (GPD1, Q5EA88)

Metabolites
Clupanodonoyl-CoA; Coenzyme A; DG(18:3(9Z,12Z,15Z)/15:0/0:0); Dihydroxyacetone phosphate; Glycerol 3-phosphate; Hydrogen Ion; LysoPA(18:3(9Z,12Z,15Z)/0:0); NAD; NADH; PA(18:3(9Z,12Z,15Z)/15:0); Pentadecanoyl-CoA; Phosphate; TG(18:3(9Z,12Z,15Z)/15:0/22:5(7Z,10Z,13Z,16Z,19Z)); Water; α-Linolenoyl-CoA

References
PMID 16305752, PMID 16276094, PMID 11860120, PMID 19393038, PMID 11827942, PMID 12077321